Heme synthesis in Streptococcus agalactiae CCUG 44110
Subsystem of AGORA2 Streptococcus agalactiae CCUG 44110, a genome-scale metabolic model of Streptococcus agalactiae CCUG 44110, version 2.01. It holds 7 reactions and 1 gene.

1. Ferrochelatase, Cytosol
   Fe2+ + Protoporphyrin -> 2 H+ + Protoheme  (cytosol)
   MetaNetX MNXR70157

2. glutamate-1-semialdehyde aminotransferase, EC 5.4.3.8
   L-Glutamate 1-semialdehyde <-> 5-Amino-4-oxopentanoate  (cytosol)
   MetaNetX MNXR2422

3. Porphobilinogen Synthase, EC 4.2.1.24
   2 5-Amino-4-oxopentanoate -> 2 H2O + H+ + Porphobilinogen  (cytosol)
   Rhea 24067; KEGG R00036; MetaNetX MNXR103095

4. Hydroxymethylbilane Synthase, EC 2.5.1.61, 4.3.1.8
   H2O + 4 Porphobilinogen -> Hydroxymethylbilane + 4 Ammonium  (cytosol)
   Rhea 13188; KEGG R00084; MetaNetX MNXR100658

5. Uroporphyrinogen-Iii Synthase, EC 4.2.1.75
   Hydroxymethylbilane -> H2O + Uroporphyrinogen III  (cytosol)
   KEGG R03165; MetaNetX MNXR105139

6. Uroporphyrinogen Decarboxylase (Uroporphyrinogen Iii), EC 4.1.1.37
   4 H+ + Uroporphyrinogen III -> 4 CO2 + Coproporphyrinogen III  (cytosol)
   KEGG R03197; MetaNetX MNXR105140

7. Coproporphyrinogen Oxidase (O2 Required), EC 1.3.3.3
   Coproporphyrinogen III + 2 H+ + O2 -> 2 CO2 + 2 H2O + Protoporphyrinogen IX  (cytosol)
   Genes: SAG0072_RS111620
   Rhea 18260; KEGG R03220; MetaNetX MNXR96880